SRR9222289.asm1 (Gibbons-Lab/2021_microbiome_course_data): Alanine and Aspartate Metabolism
Organism: an organism or community that the file does not name
9 reactions and 15 genes.
The model file names no subsystems; reactions are grouped by the subsystem or pathway that their identifiers have in BiGG, VMH, KEGG or MetaCyc, so a group may be only a fragment of its pathway.

1. Alanine racemase (ALAR), EC 5.1.1.1
   L-Alanine <-> D-Alanine  (cytosol)
   Genes: k141_106_31 or k141_53_168

2. L-alanine transaminase (ALATA_L), EC 2.6.1.2
   2-Oxoglutarate + L-Alanine <-> L-Glutamate + Pyruvate  (cytosol)
   Genes: k141_103_56 or k141_103_96 or k141_64_76 or k141_65_76 or k141_92_15

3. Aspartate transaminase (ASPTA), EC 2.6.1.1
   2-Oxoglutarate + L-Aspartate <-> L-Glutamate + Oxaloacetate  (cytosol)
   Genes: k141_103_96 or k141_137_307 or k141_64_193 or k141_64_76 or k141_65_76

4. L-asparaginase (ASNNpp), EC 3.5.1.1, 3.5.1.38, 3.5.5.4
   L-Asparagine + H2O -> L-Aspartate + Ammonium  (periplasm)
   Genes: k141_101_8

5. L-asparaginase (ASNN), EC 3.5.1.1, 3.5.1.38, 3.5.5.4
   L-Asparagine + H2O -> L-Aspartate + Ammonium  (cytosol)
   Genes: k141_101_8 or k141_74_10

6. Asparagine synthase (glutamine-hydrolysing) (ASNS1), EC 6.3.5.4
   L-Aspartate + ATP + L-Glutamine + H2O -> AMP + L-Asparagine + L-Glutamate + H+ + Diphosphate  (cytosol)
   Genes: k141_74_10 or k141_92_7

7. Asparagine synthetase (ASNS2), EC 6.3.1.1, 6.3.5.4
   L-Aspartate + ATP + Ammonium -> AMP + L-Asparagine + H+ + Diphosphate  (cytosol)
   Genes: k141_159_33 or k141_92_7

8. L-aspartate oxidase (ASPO1), EC 1.4.3.16, 1.4.3.2
   L-Aspartate + H2O + O2 -> Hydrogen peroxide + Ammonium + Oxaloacetate  (cytosol)
   Genes: k141_57_153

9. L-aspartase (ASPT), EC 4.3.1.1
   L-Aspartate -> Fumarate + Ammonium  (cytosol)
   Genes: k141_31_92